2702.331 (emmamglass/bacterialvaginosis_interactions): genome-scale metabolic model of Gardnerella vaginalis
File 2702.331.sbml in the GitHub repository emmamglass/bacterialvaginosis_interactions.

The model has 820 reactions, 899 metabolites and 427 genes. Metabolites by compartment: cytosol 799, extracellular 100.
The model file names no subsystems; reactions are grouped by the subsystem or pathway that their identifiers have in BiGG, VMH, KEGG or MetaCyc, so a group may be only a fragment of its pathway.

Subsystems (reactions, genes):
- Exchange and demand reactions: 101, 0
- Reactions with no subsystem: 90, 51
- Transport: 65, 0
- Purine metabolism: 60, 55
- Pyrimidine metabolism: 36, 36
- Fatty acid biosynthesis: 33, 7
- Metabolism of xenobiotics by cytochrome P450: 20, 2
- Glycolysis / Gluconeogenesis: 18, 30
- Pentose phosphate pathway: 16, 22
- Cysteine and methionine metabolism: 15, 16
- Arginine and proline metabolism: 14, 12
- One carbon pool by folate: 14, 9
- Phenylalanine, tyrosine and tryptophan biosynthesis: 14, 13
- Amino sugar and nucleotide sugar metabolism: 13, 13
- Nicotinate and nicotinamide metabolism: 13, 14
- Starch and sucrose metabolism: 13, 19
- Glycine, serine and threonine metabolism: 13, 13
- Biosynthesis of unsaturated fatty acids: 11, 3
- Pantothenate and CoA biosynthesis: 9, 6
- Porphyrin and chlorophyll metabolism: 9, 11
- Alanine, aspartate and glutamate metabolism: 9, 13
- Terpenoid backbone biosynthesis: 9, 7
- Folate biosynthesis: 8, 5
- Thiamine metabolism: 8, 7
- Peptidoglycan biosynthesis: 8, 6
- Pentose and glucuronate interconversions: 7, 7
- Galactose metabolism: 7, 20
- Ubiquinone and other terpenoid-quinone biosynthesis: 7, 4
- Fructose and mannose metabolism: 7, 7
- Glycerophospholipid metabolism: 7, 6
- Drug metabolism - other enzymes: 7, 6
- Phenylalanine metabolism: 6, 10
- Sphingolipid metabolism: 6, 8
- Glycerolipid metabolism: 6, 7
- Streptomycin biosynthesis: 6, 11
- Propanoate metabolism: 5, 6
- Tyrosine metabolism: 5, 5
- Aminobenzoate degradation: 4, 5
- Primary bile acid biosynthesis: 4, 1
- Riboflavin metabolism: 4, 3
- Selenocompound metabolism: 4, 11
- Valine, leucine and isoleucine degradation: 4, 3
- Pyruvate metabolism: 4, 4
- Drug metabolism - cytochrome P450: 4, 2
- Vitamin B6 metabolism: 4, 2
- Glyoxylate and dicarboxylate metabolism: 3, 4
- D-Glutamine and D-glutamate metabolism: 3, 4
- Valine, leucine and isoleucine biosynthesis: 3, 3
- Nitrogen metabolism: 3, 5
- Carbon fixation in photosynthetic organisms: 3, 4
- Methane metabolism: 3, 3
- Lysine biosynthesis: 3, 5
- Taurine and hypotaurine metabolism: 3, 2
- Aminoacyl-tRNA biosynthesis: 2, 4
- D-Alanine metabolism: 2, 4
- Tryptophan metabolism: 2, 3
- Cyanoamino acid metabolism: 2, 2
- Fatty Acid Degradation: 2, 3
- Fatty acid elongation: 2, 2
- molybdenum cofactor biosynthesis: 2, 4
- Butanoate metabolism: 2, 2
- Citrate cycle (TCA cycle): 2, 3
- Inositol phosphate metabolism: 2, 1
- Chloroalkane and chloroalkene degradation: 2, 3
- Naphthalene degradation: 2, 2
- Glutathione metabolism: 2, 1
- Biotin metabolism: 2, 1
- pyoverdine I biosynthesis: 2, 0
- Carotenoid biosynthesis: 2, 0
- hypotaurine degradation: 2, 0
- archaetidylserine and archaetidylethanolamine biosynthesis: 2, 0
- Styrene degradation: 1, 2
- lactose degradation II: 1, 6
- Phenylpropanoid biosynthesis: 1, 2
- Histidine metabolism: 1, 1
- superpathway of seleno-compound metabolism: 1, 2
- Glycosphingolipid biosynthesis - ganglio series: 1, 4
- phenazine-1-carboxylate biosynthesis: 1, 1
- ribose phosphorylation: 1, 1
- Ascorbate and aldarate metabolism: 1, 1
- Steroid hormone biosynthesis: 1, 1
- Butirosin and neomycin biosynthesis: 1, 1
- enterobacterial common antigen biosynthesis: 1, 1
- Synthesis and degradation of ketone bodies: 1, 1
- Biosynthesis of ansamycins: 1, 2
- Retinol metabolism: 1, 1
- cyanate degradation: 1, 1
- Limonene and pinene degradation: 1, 1
- Caprolactam degradation: 1, 1
- S-methyl-5'-thioadenosine degradation III: 1, 1
- Chlorocyclohexane and chlorobenzene degradation: 1, 1
- base-degraded thiamine salvage: 1, 1
- Sulfur metabolism: 1, 1
- poly(ribitol phosphate) wall teichoic acid biosynthesis I (B. subtilis): 1, 0
- L-methionine biosynthesis IV (archaea): 1, 0
- cellulose degradation I (cellulosome): 1, 0
- fructoselysine and psicoselysine degradation: 1, 0
- superpathway of ergosterol biosynthesis I: 1, 0
- assimilatory sulfate reduction II: 1, 0
- pyruvate to cytochrome bo oxidase electron transfer: 1, 0
- indole-3-acetate degradation: 1, 0
- 1,3-propanediol biosynthesis (engineered): 1, 0
- iron reduction and absorption: 1, 0
- hydrogen production I: 1, 0

Biomass reaction Biomass Reaction: 0.4 Protein biosynthesis + 0.15 RNA transcription + 0.05 DNA replication + 0.05 Lipid + 0.2 Cell Wall polymer + 0.2 Cofactor Pool + 20 H2O + 20 ATP => Biomass + 20 ADP + 20 Phosphate